One subsystem of EMBL GEMs Pleurocapsa sp PCC 7327, a genome-scale metabolic model of Pleurocapsa sp PCC 7327: 16 reactions and 14 genes.
The model file names no subsystems; reactions are grouped by the subsystem or pathway that their identifiers have in BiGG, VMH, KEGG or MetaCyc, so a group may be only a fragment of its pathway.

1. Acetolactate synthase, EC 2.2.1.6
   H+ + 2 Pyruvate -> (S)-2-Acetolactate + CO2  (cytosol)
   Genes: WP_015143851.1 and WP_015145546.1 and WP_015145663.1

2. Ketol-acid reductoisomerase (2,3-dihydroxy-3-methylbutanoate), EC 1.1.1.86
   (R)-2,3-Dihydroxy-3-methylbutanoate + NADP+ <-> (S)-2-Acetolactate + H+ + NADPH  (cytosol)
   Genes: WP_015145848.1

3. Dihydroxy-acid dehydratase (2,3-dihydroxy-3-methylbutanoate), EC 4.2.1.9
   (R)-2,3-Dihydroxy-3-methylbutanoate -> 3-Methyl-2-oxobutanoate + H2O  (cytosol)
   Genes: WP_015144293.1 or WP_015145328.1

4. 2-isopropylmalate synthase, EC 2.3.3.13
   3-Methyl-2-oxobutanoate + Acetyl-CoA + H2O -> 3-Carboxy-3-hydroxy-4-methylpentanoate + CoA + H+  (cytosol)
   Genes: WP_015142850.1 or WP_015143878.1

5. 2-isopropylmalate hydratase, EC 4.2.1.33
   2-Isopropylmaleate + H2O <-> 3-Carboxy-3-hydroxy-4-methylpentanoate  (cytosol)
   Genes: WP_015143546.1 and WP_015144027.1

6. Valine transaminase, EC 2.6.1.6
   2-Oxoglutarate + L-Valine <-> 3-Methyl-2-oxobutanoate + L-Glutamate  (cytosol)
   Genes: WP_041392669.1

7. Isoleucine transaminase, EC 2.6.1.42
   2-Oxoglutarate + L-Isoleucine <-> (S)-3-Methyl-2-oxopentanoate + L-Glutamate  (cytosol)
   Genes: WP_041392669.1

8. Leucine transaminase, EC 2.6.1.67
   2-Oxoglutarate + L-Leucine <-> 4-Methyl-2-oxopentanoate + L-Glutamate  (cytosol)
   Genes: WP_041392669.1

9. Leucine transaminase (irreversible), EC 2.6.1.67
   4-Methyl-2-oxopentanoate + L-Glutamate -> 2-Oxoglutarate + L-Leucine  (cytosol)
   Genes: WP_041392669.1

10. 3-isopropylmalate dehydrogenase, EC 1.1.1.85
   3-Carboxy-2-hydroxy-4-methylpentanoate + NAD+ -> 3-Carboxy-4-methyl-2-oxopentanoate + H+ + NADH  (cytosol)
   Genes: WP_015142296.1 or WP_015144105.1

11. 2-Oxo-4-methyl-3-carboxypentanoate decarboxylation, EC 1.1.1.85
   3-Carboxy-4-methyl-2-oxopentanoate + H+ -> 4-Methyl-2-oxopentanoate + CO2  (cytosol)
   Genes: WP_015144105.1 (can also be spontaneous)

12. 3-isopropylmalate dehydratase, EC 4.2.1.33
   3-Carboxy-2-hydroxy-4-methylpentanoate <-> 2-Isopropylmaleate + H2O  (cytosol)
   Genes: WP_015143546.1 and WP_015144027.1

13. L-threonine deaminase, EC 4.3.1.19
   L-Threonine -> 2-Oxobutanoate + Ammonium  (cytosol)
   Genes: WP_015143877.1

14. 2-aceto-2-hydroxybutanoate synthase, EC 2.2.1.6
   2-Oxobutanoate + H+ + Pyruvate -> (S)-2-Aceto-2-hydroxybutanoate + CO2  (cytosol)
   Genes: WP_015143851.1 and WP_015145546.1 and WP_015145663.1

15. Ketol-acid reductoisomerase (2-Acetolactate), EC 1.1.1.86
   (S)-2-Aceto-2-hydroxybutanoate + H+ + NADPH <-> (R)-2,3-Dihydroxy-3-methylpentanoate + NADP+  (cytosol)
   Genes: WP_015145848.1

16. Dihydroxy-acid dehydratase (2,3-dihydroxy-3-methylpentanoate), EC 4.2.1.9
   (R)-2,3-Dihydroxy-3-methylpentanoate -> (S)-3-Methyl-2-oxopentanoate + H2O  (cytosol)
   Genes: WP_015144293.1 or WP_015145328.1

Genes: WP_015143851.1, WP_015145546.1, WP_015145663.1, WP_015144293.1, WP_015145328.1, WP_041392669.1, WP_015142296.1, WP_015144105.1, WP_015143546.1, WP_015144027.1, WP_015142850.1, WP_015143878.1, WP_015145848.1, WP_015143877.1

Subsystem: Valine, leucine, and isoleucine metabolism